One subsystem of AGORA2 Enterococcus faecium 1141733, a genome-scale metabolic model of Enterococcus faecium 1141733, version 2.01: 10 reactions and 7 genes.

1. acetolactate synthase, EC 2.2.1.6
   H+ + 2 Pyruvate => (S)-2-Acetolactate + CO2  (cytosol)
   Genes: WP_002308803.1

2. pyruvatethiamin diphosphate acetaldehydetransferase, EC 2.2.1.6
   H+ + Pyruvate + Thiamine diphosphate => CO2 + Hydroxy ethyl Thiamin diphosphate  (cytosol)
   Genes: EFSG_RS08665 or (EFSG_RS11585 and EFSG_RS11580) or WP_002308803.1

3. Isoleucine Transaminase, EC 2.6.1.42
   2-Oxoglutarate + L-isoleucine <=> 3-methyl-2-oxopentanoate + L-glutamate  (cytosol)
   Genes: 565659.3.812_18.peg

4. 2-oxoisovalerate dehydrogenase (acylating; 3-methyl-2-oxopentanoate), EC 1.2.1.25
   3-methyl-2-oxopentanoate + CoA + NAD+ => 2-methylbutanoyl-CoA(4-) + CO2 + NADH  (cytosol)

5. Leucine Transaminase, EC 2.6.1.42, 2.6.1.6, 2.6.1.67
   2-Oxoglutarate + L-leucine <=> 4-methyl-2-oxopentanoate + L-glutamate  (cytosol)
   Genes: 565659.3.812_18.peg

6. 2-oxoisovalerate dehydrogenase (acylating; 4-methyl-2-oxopentaoate), EC 1.2.1.25
   4-methyl-2-oxopentanoate + CoA + NAD+ <=> CO2 + Isovaleryl-CoA + NADH  (cytosol)

7. Valine Transaminase, EC 2.6.1.42, 2.6.1.6
   2-Oxoglutarate + L-valine <=> 3-methyl-2-oxobutanoate + L-glutamate  (cytosol)
   Genes: 565659.3.812_18.peg

8. Lipoamide synthase, EC 1.2.4.1
   S-Acetyldihydrolipoamide + Thiamine diphosphate => Hydroxy ethyl Thiamin diphosphate + lipoamide  (cytosol)
   Genes: EFSG_RS11585 and EFSG_RS11580

9. (2R,3S)-2-methylmalyl-CoA hydro-lyase (2-methylfumaryl-CoA-forming)
   L-erythro-3-Methylmalyl-CoA <=> H2O + H+ + Mesaconyl-CoA  (cytosol)
   Genes: WP_002291977.1

10. L-Valine carboxy-lyase
   H+ + L-valine <=> CO2 + Isobutylamine  (cytosol)
   Genes: E6A31_RS02680 [WP_002293608.1]

Subsystem: Valine, leucine, and isoleucine metabolism